Pertussis - Burkholderia sp. HB1
KEGG pathway buq05133
Organism: Burkholderia sp. HB1 (Prokaryotes > Bacteria > Betaproteobacteria > Burkholderia)
Projected from a reference pathway through KEGG orthologs, so not all of it need apply to this organism.
Class: Human Diseases > Infectious disease: bacterial

Interactions and regulation (reference wiring, genes placed by orthology)
  Key: -> activation, -| inhibition, => induced expression, =| repressed expression, --- binding, -+- dissociation, ..> indirect effect, -/- lost interaction, ... state change.
  Magnesium sulfate is linked to AC233_01945 [evgS] (relation type not given)
  AC233_01945 [evgS] -> AC233_25700 [evgA] (phosphorylation)
  Nicotinate is linked to AC233_01945 [evgS] (relation type not given)
  AC233_03995 [fimA]/AC233_04015 [fimA] is linked to Heparin (relation type not given)

Genes
  AC233_03995: fimbrial protein [K07345]
  AC233_04015: fimbrial protein [K07345]
  AC233_04005: fimbrial assembly protein [K07347]
  AC233_01945: histidine kinase [K07679; EC 2.7.13.3]
  AC233_25700: chemotaxis protein CheY [K07690]
  AC233_27075: hemolysin D [K11003]
  AC233_27085: peptidase C39 [K11004]
